# Nitrogen cycle - Bacteroides thetaiotaomicron 7330
KEGG pathway btho01310
Organism: Bacteroides thetaiotaomicron 7330 (Prokaryotes > Bacteria > Bacteroidota > Bacteroides)
Derived from the reference map by orthology, which does not show that the pathway is active here.
Class: Pathway map

## Reactions
* Nitrite => Ammonia. Ammonia + 2 H2O + 6 Ferricytochrome c <=> Nitrite + 6 Ferrocytochrome c + 6 H+ (R05712, EC 1.7.2.2). Catalysed by nitrite reductase (cytochrome c-552): nrfA (Btheta7330_01801); cytochrome c nitrite reductase small subunit: nrfH (Btheta7330_01800).
